A KEGG organism pathway
Organism: Helicobacter pylori BM012S (Prokaryotes > Bacteria > Campylobacterota > Helicobacter)
Derived from the reference map by orthology, which does not show that the pathway is active here.

Reactions:
- L-Glutamate <=> Ammonia + 2-Oxoglutarate. L-Glutamate + NADP+ + H2O <=> 2-Oxoglutarate + Ammonia + NADPH + H+ (R00248, EC 1.4.1.4). Catalysed by glutamate dehydrogenase (NADP+): U064_1391.
- L-Glutamate => L-Glutamine. ATP + L-Glutamate + Ammonia <=> ADP + Orthophosphate + L-Glutamine (R00253, EC 6.3.1.2). Catalysed by glutamine synthetase: U064_0823.
- L-Glutamine => Ammonia + L-Glutamate. L-Glutamine + H2O <=> L-Glutamate + Ammonia (R00256, EC 6.3.5.5). Catalysed by carbamoyl-phosphate synthase large subunit: U064_0759; carbamoyl-phosphate synthase small subunit: U064_0110.
- L-Glutamine => Carbamoyl phosphate. 2 ATP + L-Glutamine + HCO3- + H2O <=> 2 ADP + Orthophosphate + L-Glutamate + Carbamoyl phosphate (R00575, EC 6.3.5.5). Catalysed by carbamoyl-phosphate synthase large subunit: U064_0759; carbamoyl-phosphate synthase small subunit: U064_0110.
- 2-Oxoglutaramate => 2-Oxoglutarate. 2-Oxoglutaramate + H2O <=> 2-Oxoglutarate + Ammonia (R00269, EC 3.5.1.3). Catalysed by omega-amidase: U064_0650.
- L-Glutamine => D-Glucosamine 6-phosphate. L-Glutamine + D-Fructose 6-phosphate <=> L-Glutamate + D-Glucosamine 6-phosphate (R00768, EC 2.6.1.16). Catalysed by glutamine---fructose-6-phosphate transaminase (isomerizing): U064_1553.
- (S)-1-Pyrroline-5-carboxylate <=> L-Glutamate. (S)-1-Pyrroline-5-carboxylate + NAD+ + 2 H2O <=> L-Glutamate + NADH + H+ (R00707, EC 1.2.1.88). Catalysed by RHH-type transcriptional regulator, proline utilization regulon repressor / proline dehydrogenase / delta 1-pyrroline-5-carboxylate dehydrogenase: U064_0397.
- (S)-1-Pyrroline-5-carboxylate <=> L-Glutamate. (S)-1-Pyrroline-5-carboxylate + NADP+ + 2 H2O <=> L-Glutamate + NADPH + H+ (R00708, EC 1.2.1.88). Catalysed by RHH-type transcriptional regulator, proline utilization regulon repressor / proline dehydrogenase / delta 1-pyrroline-5-carboxylate dehydrogenase: U064_0397.
- Pyruvate => L-Alanine. L-Alanine + NAD+ + H2O <=> Pyruvate + Ammonia + NADH + H+ (R00396, EC 1.4.1.1). Catalysed by alanine dehydrogenase: U064_1562.
- 2-Oxosuccinamate => Oxaloacetate. 2-Oxosuccinamate + H2O <=> Oxaloacetate + Ammonia (R00348, EC 3.5.1.3). Catalysed by omega-amidase: U064_0650.
- L-Aspartate <=> Oxaloacetate. L-Aspartate + 2-Oxoglutarate <=> Oxaloacetate + L-Glutamate (R00355, EC 2.6.1.1). Catalysed by aspartate aminotransferase: U064_0981.
- L-Asparagine => L-Aspartate. L-Asparagine + H2O <=> L-Aspartate + Ammonia (R00485, EC 3.5.1.1). Catalysed by L-asparaginase: U064_1031.
- L-Aspartate => Fumarate. L-Aspartate <=> Fumarate + Ammonia (R00490, EC 4.3.1.1). Catalysed by aspartate ammonia-lyase: U064_0957.
- L-Aspartate => N6-(1,2-Dicarboxyethyl)-AMP. GTP + IMP + L-Aspartate <=> GDP + Orthophosphate + N6-(1,2-Dicarboxyethyl)-AMP (R01135, EC 6.3.4.4). Catalysed by adenylosuccinate synthase: U064_0598.
- N6-(1,2-Dicarboxyethyl)-AMP => Fumarate. N6-(1,2-Dicarboxyethyl)-AMP <=> Fumarate + AMP (R01083, EC 4.3.2.2). Catalysed by adenylosuccinate lyase: U064_1433.
- L-Aspartate => N-Carbamoyl-L-aspartate. Carbamoyl phosphate + L-Aspartate <=> Orthophosphate + N-Carbamoyl-L-aspartate (R01397, EC 2.1.3.2). Catalysed by aspartate carbamoyltransferase catalytic subunit: U064_1293.

This pathway is Alanine, aspartate and glutamate metabolism - Helicobacter pylori BM012S.
KEGG pathway hez00250
Class: Metabolism > Amino acid metabolism
